Lactobacillus plantarum strain L. plantarum A6 (Tjmoutinho/Lactobacillus): Valine, leucine and isoleucine degradation
Organism: Lactiplantibacillus plantarum
3 reactions and 1 gene.
The model file names no subsystems; reactions are grouped by the subsystem or pathway that their identifiers have in BiGG, VMH, KEGG or MetaCyc, so a group may be only a fragment of its pathway.

reaction | equation | compartment | EC | gene rule | PMID
rxn01575_c: L-Isoleucine:2-oxoglutarate aminotransferase | 2-Oxoglutarate + L-Isoleucine <=> L-Glutamate + 3MOP | cytosol | 2.6.1.42 | 1590_._625_._peg_._2162 | -
rxn00903_c: L-Valine:2-oxoglutarate aminotransferase | 2-Oxoglutarate + L-Valine <=> L-Glutamate + 3-Methyl-2-oxobutanoate | cytosol | 2.6.1.42, 2.6.1.6 | 1590_._625_._peg_._2162 | -
rxn00806_c: L-Leucine:2-oxoglutarate aminotransferase | 2-Oxoglutarate + L-Leucine <=> L-Glutamate + 4MOP | cytosol | 2.6.1.42, 2.6.1.6, 2.6.1.67 | 1590_._625_._peg_._2162 | -